Model Exported from COBRA Toolbox (FLAGlab/MetaPeNTACore): jasmonoyl-L-isoleucine inactivation
Organism: an organism or community that the file does not name
5 reactions.
The model file names no subsystems; reactions are grouped by the subsystem or pathway that their identifiers have in BiGG, VMH, KEGG or MetaCyc, so a group may be only a fragment of its pathway.

1. RXN-12421
   NADPH + oxygen + (+)-7-epi-jasmonoyl-L-isoleucine => H2O + NADP+ + (3R, 7S)-12-hydroxyjasmonoyl-isoleucine  (cytosol)

2. RXN-18481
   H2O + (3R, 7S)-12-hydroxyjasmonoyl-isoleucine => L-isoleucine + cis-12-OHJA  (cytosol)

3. RXN-18482
   UDP-alpha-D-glucose + cis-12-OHJA => H+ + UDP + cis-12-hydroxyjasmonate 12-O-β-D-glucoside  (cytosol)

4. RXN-18479
   NADPH + oxygen + (3R, 7S)-12-hydroxyjasmonoyl-isoleucine => 2 H2O + NADP+ + (3R, 7S)-12CHO-JA-Ile  (cytosol)

5. RXN-18480
   NADPH + oxygen + (3R, 7S)-12CHO-JA-Ile => H+ + H2O + NADP+ + (3R, 7S)-12COOH-JA-Ile  (cytosol)